Path2Models BMID000000142319: Taurine and hypotaurine metabolism
Organism: alpha proteobacterium HIMB59
3 reactions and 7 genes.
The model assigns no subsystems; reactions are grouped by the KEGG pathway of their KEGG reaction, so a group may be only a fragment of its pathway. Arrows are two-way because the pipeline did not curate directions.

1. L-Alanine:NAD+ oxidoreductase (deaminating) (MNXR621_i), EC 1.4.1.1
   H2O + L-alanine zwitterion + NAD(+) <=> H(+) + NADH(2-) + NH4(+) + pyruvate  (intracellular)
   Genes: HIMB59_00008070 or HIMB59_00013910

2. L-glutamate:NAD+ oxidoreductase (deaminating) (MNXR32818_i), EC 1.4.1.2, 1.4.1.3, 1.4.1.4
   H2O + NAD(+) + L-glutamate <=> H(+) + NADH(2-) + NH4(+) + 2-oxoglutarate  (intracellular)
   Genes: HIMB59_00006110 or HIMB59_00006120 or HIMB59_00008190 or HIMB59_00011250

3. (5-L-glutamyl)-peptide:taurine 5-glutamyltransferase (MNXR59275_i), EC 2.3.2.2
   taurine + (5-L-Glutamyl)-peptide <=> a peptide + 5-Glutamyl-taurine  (intracellular)
   Genes: HIMB59_00011800

Genes: HIMB59_00008070, HIMB59_00013910, HIMB59_00011800, HIMB59_00006110, HIMB59_00006120, HIMB59_00008190, HIMB59_00011250